Biosynthesis of secondary metabolites - Pandoraea fibrosis (part 3 of 3)
KEGG pathway pfib01110
Organism: Pandoraea fibrosis (Prokaryotes > Bacteria > Betaproteobacteria > Pandoraea)
The steps and any description are KEGG's general ones. This genome's genes are matched to them by orthology.

[Further reactions]
- Phosphatidylserine <=> Phosphatidylethanolamine. Phosphatidylserine <=> Phosphatidylethanolamine + CO2 (R02055, EC 4.1.1.65). Catalysed by phosphatidylserine decarboxylase: PI93_013085.
- Phosphatidate <=> CDP-diacylglycerol. CTP + Phosphatidate <=> Diphosphate + CDP-diacylglycerol (R01799, EC 2.7.7.41). Catalysed by phosphatidate cytidylyltransferase: PI93_016590.
- Phosphatidate <=> 1-Acyl-sn-glycerol 3-phosphate. Phosphatidate + CoA <=> 1-Acyl-sn-glycerol 3-phosphate + Acyl-CoA (R02241, EC 2.3.1.51). Catalysed by 1-acyl-sn-glycerol-3-phosphate acyltransferase: PI93_006780, PI93_007090.
- 1,2-Diacyl-sn-glycerol <=> Phosphatidate. ATP + 1,2-Diacyl-sn-glycerol <=> ADP + Phosphatidate (R02240, EC 2.7.1.107). Catalysed by diacylglycerol kinase (ATP): PI93_013030.
- ADP <=> ATP. ATP + NDP <=> ADP + Nucleoside triphosphate (R00331, EC 2.7.4.6). Catalysed by nucleoside-diphosphate kinase: PI93_017790.
- L-Ornithine <=> L-Glutamate 5-semialdehyde. L-Ornithine + 2-Oxoglutarate <=> L-Glutamate 5-semialdehyde + L-Glutamate (R00667, EC 2.6.1.13). Catalysed by ornithine--oxo-acid transaminase: rocD (PI93_009390).
- L-Glutamate 5-semialdehyde <=> L-Glutamyl 5-phosphate. L-Glutamate 5-semialdehyde + Orthophosphate + NADP+ <=> L-Glutamyl 5-phosphate + NADPH + H+ (R03313, EC 1.2.1.41). Catalysed by glutamate-5-semialdehyde dehydrogenase: PI93_006670.
- N-Acetyl-L-glutamate 5-semialdehyde <=> N-Acetyl-L-glutamate 5-phosphate. N-Acetyl-L-glutamate 5-semialdehyde + Orthophosphate + NADP+ <=> N-Acetyl-L-glutamate 5-phosphate + NADPH + H+ (R03443, EC 1.2.1.38). Catalysed by N-acetyl-gamma-glutamyl-phosphate reductase: PI93_004100, argC (PI93_020750).
- S-Adenosylmethioninamine + Putrescine <=> Spermidine. S-Adenosylmethioninamine + Putrescine <=> 5'-Methylthioadenosine + Spermidine (R01920, EC 2.5.1.16). Catalysed by spermidine synthase: PI93_006620.
- sn-Glycerol 3-phosphate <=> Glycerone phosphate. sn-Glycerol 3-phosphate + NAD+ <=> Glycerone phosphate + NADH + H+ (R00842, EC 1.1.1.94). Catalysed by glycerol-3-phosphate dehydrogenase (NAD(P)+): PI93_002380.
- sn-Glycerol 3-phosphate <=> Glycerone phosphate. sn-Glycerol 3-phosphate + NADP+ <=> Glycerone phosphate + NADPH + H+ (R00844, EC 1.1.1.94). Catalysed by glycerol-3-phosphate dehydrogenase (NAD(P)+): PI93_002380.
- sn-Glycerol 3-phosphate <=> Glycerone phosphate. sn-Glycerol 3-phosphate + FAD <=> Glycerone phosphate + FADH2 (R00848, EC 1.1.5.3). Catalysed by glycerol-3-phosphate dehydrogenase: PI93_012315.
- sn-Glycerol 3-phosphate <=> 1-Acyl-sn-glycerol 3-phosphate. Acyl phosphate + sn-Glycerol 3-phosphate <=> 1-Acyl-sn-glycerol 3-phosphate + Orthophosphate (R12241, EC 2.3.1.275). Catalysed by acyl phosphate:glycerol-3-phosphate acyltransferase: plsY (PI93_008545).
- D-Ribulose 5-phosphate <=> D-Xylulose 5-phosphate (R01529, EC 5.1.3.1). Catalysed by ribulose-phosphate 3-epimerase: PI93_006120.
- 2-Polyprenyl-6-methoxyphenol <=> 2-Polyprenyl-6-methoxy-1,4-benzoquinone. 2-Polyprenyl-6-methoxyphenol + Oxygen <=> 2-Polyprenyl-6-methoxy-1,4-benzoquinone + H2O (R08773, EC 1.14.13.-). Catalysed by 2-octaprenyl-6-methoxyphenol hydroxylase: PI93_006720.
- 2-Polyprenyl-6-methoxy-1,4-benzoquinone <=> 2-Polyprenyl-3-methyl-6-methoxy-1,4-benzoquinone. 2-Polyprenyl-6-methoxy-1,4-benzoquinone + S-Adenosyl-L-methionine <=> 2-Polyprenyl-3-methyl-6-methoxy-1,4-benzoquinone + S-Adenosyl-L-homocysteine (R08774). Catalysed by demethylmenaquinone methyltransferase / 2-methoxy-6-polyprenyl-1,4-benzoquinol methylase: ubiE.
- 2-Polyprenyl-3-methyl-6-methoxy-1,4-benzoquinone <=> 2-Polyprenyl-3-methyl-5-hydroxy-6-methoxy-1,4-benzoquinone. 2-Polyprenyl-3-methyl-6-methoxy-1,4-benzoquinone + Reduced acceptor + Oxygen <=> 2-Polyprenyl-3-methyl-5-hydroxy-6-methoxy-1,4-benzoquinone + Acceptor + H2O (R08775, EC 1.14.13.-). Catalysed by 3-demethoxyubiquinol 3-hydroxylase: coq7.
- D-Fructose 1,6-bisphosphate <=> Glycerone phosphate + D-Glyceraldehyde 3-phosphate (R01068, EC 4.1.2.13). Catalysed by fructose-bisphosphate aldolase, class II: PI93_009985.
- D-Glyceraldehyde 3-phosphate <=> Glycerone phosphate (R01015, EC 5.3.1.1). Catalysed by triosephosphate isomerase (TIM): PI93_018490.
- D-Glyceraldehyde 3-phosphate <=> 3-Phospho-D-glyceroyl phosphate. D-Glyceraldehyde 3-phosphate + Orthophosphate + NAD+ <=> 3-Phospho-D-glyceroyl phosphate + NADH + H+ (R01061, EC 1.2.1.12). Catalysed by glyceraldehyde 3-phosphate dehydrogenase (phosphorylating): gap (PI93_006630).
- D-Glyceraldehyde 3-phosphate + D-Fructose 6-phosphate <=> D-Erythrose 4-phosphate + D-Xylulose 5-phosphate. D-Fructose 6-phosphate + D-Glyceraldehyde 3-phosphate <=> D-Erythrose 4-phosphate + D-Xylulose 5-phosphate (R01067, EC 2.2.1.1). Catalysed by transketolase: tkt (PI93_006625).
- D-Glyceraldehyde 3-phosphate + Sedoheptulose 7-phosphate <=> D-Xylulose 5-phosphate + D-Ribose 5-phosphate. Sedoheptulose 7-phosphate + D-Glyceraldehyde 3-phosphate <=> D-Ribose 5-phosphate + D-Xylulose 5-phosphate (R01641, EC 2.2.1.1). Catalysed by transketolase: tkt.
- D-Ribose 5-phosphate <=> 5-Phospho-alpha-D-ribose 1-diphosphate. ATP + D-Ribose 5-phosphate <=> AMP + 5-Phospho-alpha-D-ribose 1-diphosphate (R01049, EC 2.7.6.1). Catalysed by ribose-phosphate pyrophosphokinase: prs (PI93_002605).
- D-Ribose 5-phosphate <=> D-Ribulose 5-phosphate (R01056, EC 5.3.1.6). Catalysed by ribose 5-phosphate isomerase A: rpiA (PI93_017150).
- D-Glyceraldehyde 3-phosphate + Sedoheptulose 7-phosphate <=> D-Erythrose 4-phosphate + D-Fructose 6-phosphate. Sedoheptulose 7-phosphate + D-Glyceraldehyde 3-phosphate <=> D-Erythrose 4-phosphate + D-Fructose 6-phosphate (R08575, EC 2.2.1.2). Catalysed by transaldolase: tal (PI93_017155).
- D-Fructose 6-phosphate <=> D-Fructose 1,6-bisphosphate. D-Fructose 1,6-bisphosphate + H2O <=> D-Fructose 6-phosphate + Orthophosphate (R00762, EC 3.1.3.11). Catalysed by fructose-1,6-bisphosphatase I: PI93_011020.
- L-2-Aminoadipate <=> 2-Oxoadipate. L-2-Aminoadipate + 2-Oxoglutarate <=> 2-Oxoadipate + L-Glutamate (R01939, EC 2.6.1.39). Catalysed by 2-aminoadipate transaminase: PI93_018875.
- 2-Oxoadipate <=> Glutaryl-CoA. 2-Oxoadipate + CoA + NAD+ <=> Glutaryl-CoA + CO2 + NADH + H+ (R01933, EC 1.2.1.-). Catalysed by dihydrolipoyl dehydrogenase: lpdA; 2-oxoglutarate dehydrogenase E2 component (dihydrolipoamide succinyltransferase): odhB.
- Glutaryl-CoA <=> Crotonoyl-CoA. Glutaryl-CoA + Electron-transferring flavoprotein <=> Crotonoyl-CoA + Reduced electron-transferring flavoprotein + CO2 (R02488, EC 1.3.8.6). Catalysed by glutaryl-CoA dehydrogenase: PI93_010165.
- Cephalosporin C <=> (7R)-7-(5-Carboxy-5-oxopentanoyl)aminocephalosporinate. Cephalosporin C + H2O + Oxygen <=> (7R)-7-(5-Carboxy-5-oxopentanoyl)aminocephalosporinate + Ammonia + Hydrogen peroxide (R07400, EC 1.4.3.3). Catalysed by D-amino-acid oxidase: PI93_002435.
- Indole <=> L-Tryptophan. L-Serine + Indole <=> L-Tryptophan + H2O (R00674, EC 4.2.1.20). Catalysed by tryptophan synthase alpha chain: PI93_018195; tryptophan synthase beta chain: trpB.
- L-Arginine <=> Agmatine. L-Arginine <=> Agmatine + CO2 (R00566, EC 4.1.1.19). Catalysed by arginine decarboxylase: PI93_021685.
- Agmatine <=> Putrescine. Agmatine + H2O <=> Putrescine + Urea (R01157, EC 3.5.3.11). Catalysed by agmatinase: PI93_003200.
- Agmatine <=> N-Carbamoylputrescine. Agmatine + H2O <=> N-Carbamoylputrescine + Ammonia (R01416, EC 3.5.3.12). Catalysed by agmatine deiminase: PI93_012125.
- Prephenate <=> 3-(4-Hydroxyphenyl)pyruvate. Prephenate + NAD+ <=> 3-(4-Hydroxyphenyl)pyruvate + CO2 + NADH + H+ (R01728, EC 1.3.1.12). Catalysed by prephenate dehydrogenase: PI93_021950.
- Isocitrate <=> Oxalosuccinate. Isocitrate + NADP+ <=> Oxalosuccinate + NADPH + H+ (R01899, EC 1.1.1.42). Catalysed by isocitrate dehydrogenase: PI93_008670, PI93_011365.
- Oxalosuccinate <=> 2-Oxoglutarate. Oxalosuccinate <=> 2-Oxoglutarate + CO2 (R00268, EC 1.1.1.42). Catalysed by isocitrate dehydrogenase: PI93_008670, PI93_011365.
- (S)-Malate <=> Oxaloacetate. (S)-Malate + Quinone <=> Oxaloacetate + Hydroquinone (R00361, EC 1.1.5.4). Catalysed by malate dehydrogenase (quinone): mqo (PI93_015520).
- (S)-Malate <=> Fumarate. (S)-Malate <=> Fumarate + H2O (R01082, EC 4.2.1.2). Catalysed by fumarate hydratase, class I: PI93_004500; fumarate hydratase, class II: fumC (PI93_024460).
- D-Glucose 1-phosphate <=> alpha-D-Glucose 6-phosphate (R00959, EC 5.4.2.2). Catalysed by phosphomannomutase / phosphoglucomutase: PI93_007130.
- alpha-D-Glucose 6-phosphate <=> beta-D-Glucose 6-phosphate (R02739, EC 5.3.1.9). Catalysed by glucose-6-phosphate isomerase: PI93_014245.
- beta-D-Glucose 6-phosphate <=> D-Glucono-1,5-lactone 6-phosphate. beta-D-Glucose 6-phosphate + NADP+ <=> D-Glucono-1,5-lactone 6-phosphate + NADPH + H+ (R02736, EC 1.1.1.363, 1.1.1.49). Catalysed by glucose-6-phosphate 1-dehydrogenase: zwf (PI93_022375).
- D-Glucono-1,5-lactone 6-phosphate <=> 6-Phospho-D-gluconate. D-Glucono-1,5-lactone 6-phosphate + H2O <=> 6-Phospho-D-gluconate (R02035, EC 3.1.1.31). Catalysed by 6-phosphogluconolactonase: pgl (PI93_022370).
- 6-Phospho-D-gluconate <=> D-Ribulose 5-phosphate. 6-Phospho-D-gluconate + NADP+ <=> D-Ribulose 5-phosphate + CO2 + NADPH + H+ (R01528, EC 1.1.1.44). Catalysed by 6-phosphogluconate dehydrogenase: gnd (PI93_015440).
- 6-Phospho-D-gluconate <=> D-Ribulose 5-phosphate. 6-Phospho-D-gluconate + NAD+ <=> D-Ribulose 5-phosphate + CO2 + NADH + H+ (R10221, EC 1.1.1.343). Catalysed by 6-phosphogluconate dehydrogenase: gnd.
- beta-D-Glucose 6-phosphate <=> D-Glucono-1,5-lactone 6-phosphate. beta-D-Glucose 6-phosphate + NAD+ <=> D-Glucono-1,5-lactone 6-phosphate + NADH + H+ (R10907, EC 1.1.1.363). Catalysed by glucose-6-phosphate 1-dehydrogenase: zwf.
- alpha-D-Glucose 6-phosphate <=> beta-D-Fructose 6-phosphate (R02740, EC 5.3.1.9). Catalysed by glucose-6-phosphate isomerase: PI93_014245.
- alpha-D-Glucose 6-phosphate <=> D-Fructose 6-phosphate (R13199, EC 5.3.1.9). Catalysed by glucose-6-phosphate isomerase: PI93_014245.
- D-Glucose 1-phosphate <=> D-Glucose 6-phosphate (R08639, EC 5.4.2.2). Catalysed by phosphomannomutase / phosphoglucomutase: PI93_007130.
- D-Glucose 6-phosphate <=> D-Glucose. ATP + D-Glucose <=> ADP + D-Glucose 6-phosphate (R00299, EC 2.7.1.2). Catalysed by glucokinase: PI93_022365.
- D-Gluconic acid <=> 6-Phospho-D-gluconate. ATP + D-Gluconic acid <=> ADP + 6-Phospho-D-gluconate (R01737, EC 2.7.1.12). Catalysed by gluconokinase: PI93_004190.
- D-Glucose 6-phosphate <=> D-Fructose 6-phosphate (R00771, EC 5.3.1.9). Catalysed by glucose-6-phosphate isomerase: PI93_014245.
- 1D-myo-Inositol 3-phosphate <=> myo-Inositol. 1D-myo-Inositol 3-phosphate + H2O <=> myo-Inositol + Orthophosphate (R01187, EC 3.1.3.25). Catalysed by myo-inositol-1(or 4)-monophosphatase: PI93_018095.
- alpha,alpha-Trehalose <=> D-Glucose. alpha,alpha-Trehalose + H2O <=> 2 D-Glucose (R00010, EC 3.2.1.28). Catalysed by alpha,alpha-trehalase: treF (PI93_011500).
- L-Homoserine <=> O-Succinyl-L-homoserine. Succinyl-CoA + L-Homoserine <=> CoA + O-Succinyl-L-homoserine (R01777, EC 2.3.1.46). Catalysed by homoserine O-acetyltransferase/O-succinyltransferase: PI93_001275.
- Succinate <=> Succinyl-CoA. ATP + Succinate + CoA <=> ADP + Orthophosphate + Succinyl-CoA (R00405, EC 6.2.1.5). Catalysed by succinyl-CoA synthetase alpha subunit: sucD (PI93_007035); succinyl-CoA synthetase beta subunit: sucC (PI93_007030).
- Succinate <=> Fumarate. Quinone + Succinate <=> Hydroquinone + Fumarate (R02164, EC 1.3.5.1). Catalysed by succinate dehydrogenase flavoprotein subunit: PI93_018265; succinate dehydrogenase iron-sulfur subunit: PI93_018260; succinate dehydrogenase cytochrome b subunit: sdhC (PI93_018275); succinate dehydrogenase membrane anchor subunit: sdhD (PI93_018270).
- Succinate <=> Succinyl-CoA. Succinyl-CoA + Acetate <=> Acetyl-CoA + Succinate (R10343, EC 2.8.3.18). Catalysed by succinyl-CoA:acetate CoA-transferase: PI93_012165.
- L-Threonine <=> Glycine. L-Threonine <=> Glycine + Acetaldehyde (R00751, EC 4.1.2.48). Catalysed by threonine aldolase: PI93_011980, PI93_019825.
- L-Threonine <=> 2-Oxobutanoate. L-Threonine <=> 2-Oxobutanoate + Ammonia (R00996, EC 4.3.1.19). Catalysed by threonine dehydratase: ilvA, PI93_013860.
- (2'S)-Deoxymyxol 2'-alpha-L-fucoside <=> (3R,2'S)-Myxol 2'-alpha-L-fucoside (R07556, EC 1.14.13.-). Catalysed by beta-carotene hydroxylase: PI93_023300.
- Links Echinenone and 3'-Hydroxyechinenone. Echinenone + 2 Reduced ferredoxin + H+ + Oxygen <=> 3'-Hydroxyechinenone + 2 Oxidized ferredoxin + H2O (R07561, EC 1.14.13.-). Catalysed by beta-carotene hydroxylase: PI93_023300.
- Penicillin <=> 6-Aminopenicillanate. Penicillin + H2O <=> Carboxylate + 6-Aminopenicillanate (R02170, EC 3.5.1.11). Catalysed by penicillin G amidase: PI93_005950, PI93_015270.
- Fe-coproporphyrin III <=> Coproporphyrin III. Fe-coproporphyrin III + 2 H+ <=> Coproporphyrin III + Fe2+ (R11329, EC 4.99.1.9). Catalysed by protoporphyrin/coproporphyrin ferrochelatase: PI93_008340.
- Aminofructose 6-phosphate <=> Iminoerythrose 4-phosphate. Aminofructose 6-phosphate + D-Ribose 5-phosphate <=> Iminoerythrose 4-phosphate + Sedoheptulose 7-phosphate (R06590, EC 2.2.1.1). Catalysed by transketolase: tkt.
- AMP <=> ADP. ATP + AMP <=> 2 ADP (R00127, EC 2.7.4.3). Catalysed by adenylate kinase: PI93_008605.
- IMP <=> 1-(5'-Phosphoribosyl)-5-formamido-4-imidazolecarboxamide. IMP + H2O <=> 1-(5'-Phosphoribosyl)-5-formamido-4-imidazolecarboxamide (R01127, EC 3.5.4.10). Catalysed by phosphoribosylaminoimidazolecarboxamide formyltransferase / IMP cyclohydrolase: purH (PI93_006705).
- IMP <=> Xanthosine 5'-phosphate. IMP + NAD+ + H2O <=> Xanthosine 5'-phosphate + NADH + H+ (R01130, EC 1.1.1.205). Catalysed by IMP dehydrogenase: guaB (PI93_016495).
- Xanthosine 5'-phosphate <=> Xanthine. Xanthosine 5'-phosphate + Diphosphate <=> Xanthine + 5-Phospho-alpha-D-ribose 1-diphosphate (R02142, EC 2.4.2.8). Catalysed by hypoxanthine phosphoribosyltransferase: PI93_006420.
- Xanthosine 5'-phosphate <=> Xanthosine. Xanthosine 5'-phosphate + H2O <=> Xanthosine + Orthophosphate (R02719, EC 3.1.3.5). Catalysed by 5'-nucleotidase: PI93_003895; 5'/3'-nucleotidase: surE (PI93_017825).
- Xanthosine <=> Xanthine. Xanthosine + Orthophosphate <=> Xanthine + alpha-D-Ribose 1-phosphate (R02297, EC 2.4.2.1). Catalysed by purine/pyrimidine-nucleoside phosphorylase: PI93_008565.
- L-Asparagine <=> L-Aspartate. L-Asparagine + H2O <=> L-Aspartate + Ammonia (R00485, EC 3.5.1.1). Catalysed by L-asparaginase: PI93_012140, PI93_016965; L-asparaginase / beta-aspartyl-peptidase: PI93_020210.
- Sulfate <=> Adenylyl sulfate. ATP + Sulfate <=> Diphosphate + Adenylyl sulfate (R00529, EC 2.7.7.4). Catalysed by sulfate adenylyltransferase subunit 1: PI93_022110; sulfate adenylyltransferase subunit 2: cysD (PI93_022115).
- N-Acetylornithine <=> L-Ornithine. N-Acetylornithine + H2O <=> Acetate + L-Ornithine (R00669, EC 3.5.1.16). Catalysed by acetylornithine deacetylase: argE (PI93_013870).
- (S)-Lactate <=> Pyruvate. (S)-Lactate + NAD+ <=> Pyruvate + NADH + H+ (R00703, EC 1.1.1.27). Catalysed by L-lactate dehydrogenase: PI93_016095.
- Ethanol <=> Acetaldehyde. Ethanol + NAD+ <=> Acetaldehyde + NADH + H+ (R00754, EC 1.1.1.1). Catalysed by S-(hydroxymethyl)glutathione dehydrogenase / alcohol dehydrogenase: PI93_007475; alcohol dehydrogenase: yiaY (PI93_005710).
- 5-Phosphoribosylamine <=> 5-Phospho-alpha-D-ribose 1-diphosphate. 5-Phosphoribosylamine + Diphosphate + L-Glutamate <=> L-Glutamine + 5-Phospho-alpha-D-ribose 1-diphosphate + H2O (R01072, EC 2.4.2.14). Catalysed by amidophosphoribosyltransferase: purF (PI93_018170).
- L-Leucine <=> 4-Methyl-2-oxopentanoate. L-Leucine + 2-Oxoglutarate <=> 4-Methyl-2-oxopentanoate + L-Glutamate (R01090, EC 2.6.1.42). Catalysed by branched-chain amino acid aminotransferase: PI93_002995.
- Butanoyl-CoA <=> Crotonoyl-CoA. Butanoyl-CoA + NAD+ <=> Crotonoyl-CoA + NADH + H+ (R01171, EC 1.3.1.44). Catalysed by enoyl-[acyl-carrier protein] reductase / trans-2-enoyl-CoA reductase (NAD+): fabV (PI93_010265).
- Butanoyl-CoA <=> Crotonoyl-CoA. Butanoyl-CoA + FAD <=> FADH2 + Crotonoyl-CoA (R01175, EC 1.3.8.7). Catalysed by acyl-CoA dehydrogenase: PI93_011460, PI93_018375, PI93_021210, PI93_021360.
- alpha-D-Glucose <=> beta-D-Glucose (R01602, EC 5.1.3.3). Catalysed by aldose 1-epimerase: PI93_006455, PI93_015570.
- beta-D-Glucose <=> beta-D-Glucose 6-phosphate. ATP + beta-D-Glucose <=> ADP + beta-D-Glucose 6-phosphate (R01600, EC 2.7.1.2). Catalysed by glucokinase: PI93_022365.
- Apo-[acyl-carrier protein] <=> Acyl-carrier protein. CoA + Apo-[acyl-carrier protein] <=> Adenosine 3',5'-bisphosphate + Acyl-carrier protein (R01625, EC 2.7.8.7). Catalysed by holo-[acyl-carrier protein] synthase: PI93_007900.
- alpha-D-Glucose <=> alpha-D-Glucose 6-phosphate. ATP + alpha-D-Glucose <=> ADP + alpha-D-Glucose 6-phosphate (R01786, EC 2.7.1.2). Catalysed by glucokinase: PI93_022365.
- N-Acetylornithine <=> N-Acetyl-L-glutamate 5-semialdehyde. N-Acetylornithine + 2-Oxoglutarate <=> N-Acetyl-L-glutamate 5-semialdehyde + L-Glutamate (R02283, EC 2.6.1.11). Catalysed by acetylornithine/N-succinyldiaminopimelate aminotransferase: PI93_008870.
- Prunasin <=> Mandelonitrile. Prunasin + H2O <=> Mandelonitrile + D-Glucose (R02558, EC 3.2.1.21). Catalysed by beta-glucosidase: bglX.
- Prunasin <=> Amygdalin. Prunasin + D-Glucose <=> Amygdalin + H2O (R02985, EC 3.2.1.21). Catalysed by beta-glucosidase: bglX.
- (S)-3-Hydroxybutanoyl-CoA <=> Crotonoyl-CoA. (S)-3-Hydroxybutanoyl-CoA <=> Crotonoyl-CoA + H2O (R03026, EC 4.2.1.150, 4.2.1.17). Catalysed by enoyl-CoA hydratase: PI93_006160; short-chain-enoyl-CoA hydratase: PI93_019965.
- (S)-2-Methylbutanoyl-CoA <=> 2-Methylbut-2-enoyl-CoA. (S)-2-Methylbutanoyl-CoA + Acceptor <=> 2-Methylbut-2-enoyl-CoA + Reduced acceptor (R03172, EC 1.3.8.7). Catalysed by acyl-CoA dehydrogenase: PI93_011460, PI93_018375, PI93_021210, PI93_021360.
- 5-Phosphoribosylamine <=> 5'-Phosphoribosylglycinamide. ATP + 5-Phosphoribosylamine + Glycine <=> ADP + Orthophosphate + 5'-Phosphoribosylglycinamide (R04144, EC 6.3.4.13). Catalysed by phosphoribosylamine---glycine ligase: purD (PI93_009255).
- 5'-Phosphoribosylglycinamide <=> 5'-Phosphoribosyl-N-formylglycinamide. 10-Formyltetrahydrofolate + 5'-Phosphoribosylglycinamide <=> Tetrahydrofolate + 5'-Phosphoribosyl-N-formylglycinamide (R04325, EC 2.1.2.2). Catalysed by phosphoribosylglycinamide formyltransferase 1: PI93_008775.
- 5'-Phosphoribosyl-N-formylglycinamide <=> 2-(Formamido)-N1-(5'-phosphoribosyl)acetamidine. ATP + 5'-Phosphoribosyl-N-formylglycinamide + L-Glutamine + H2O <=> ADP + Orthophosphate + 2-(Formamido)-N1-(5'-phosphoribosyl)acetamidine + L-Glutamate (R04463, EC 6.3.5.3). Catalysed by phosphoribosylformylglycinamidine synthase: purL (PI93_014260).
- 2-(Formamido)-N1-(5'-phosphoribosyl)acetamidine <=> Aminoimidazole ribotide. ATP + 2-(Formamido)-N1-(5'-phosphoribosyl)acetamidine <=> ADP + Orthophosphate + Aminoimidazole ribotide (R04208, EC 6.3.3.1). Catalysed by phosphoribosylformylglycinamidine cyclo-ligase: purM (PI93_008460).
- Aminoimidazole ribotide <=> 5-Carboxyamino-1-(5-phospho-D-ribosyl)imidazole. ATP + Aminoimidazole ribotide + HCO3- <=> ADP + Orthophosphate + 5-Carboxyamino-1-(5-phospho-D-ribosyl)imidazole (R07404, EC 6.3.4.18). Catalysed by 5-(carboxyamino)imidazole ribonucleotide synthase: PI93_010010.
- 5-Carboxyamino-1-(5-phospho-D-ribosyl)imidazole <=> 1-(5-Phospho-D-ribosyl)-5-amino-4-imidazolecarboxylate (R07405, EC 5.4.99.18). Catalysed by 5-(carboxyamino)imidazole ribonucleotide mutase: purE (PI93_010005).
- 1-(5-Phospho-D-ribosyl)-5-amino-4-imidazolecarboxylate <=> 1-(5'-Phosphoribosyl)-5-amino-4-(N-succinocarboxamide)-imidazole. ATP + 1-(5-Phospho-D-ribosyl)-5-amino-4-imidazolecarboxylate + L-Aspartate <=> ADP + Orthophosphate + 1-(5'-Phosphoribosyl)-5-amino-4-(N-succinocarboxamide)-imidazole (R04591, EC 6.3.2.6). Catalysed by phosphoribosylaminoimidazole-succinocarboxamide synthase: PI93_010000.
- 1-(5'-Phosphoribosyl)-5-amino-4-(N-succinocarboxamide)-imidazole <=> 1-(5'-Phosphoribosyl)-5-amino-4-imidazolecarboxamide. 1-(5'-Phosphoribosyl)-5-amino-4-(N-succinocarboxamide)-imidazole <=> Fumarate + 1-(5'-Phosphoribosyl)-5-amino-4-imidazolecarboxamide (R04559, EC 4.3.2.2). Catalysed by adenylosuccinate lyase: purB (PI93_004370).
- 1-(5'-Phosphoribosyl)-5-amino-4-imidazolecarboxamide <=> 1-(5'-Phosphoribosyl)-5-formamido-4-imidazolecarboxamide. 10-Formyltetrahydrofolate + 1-(5'-Phosphoribosyl)-5-amino-4-imidazolecarboxamide <=> Tetrahydrofolate + 1-(5'-Phosphoribosyl)-5-formamido-4-imidazolecarboxamide (R04560, EC 2.1.2.3). Catalysed by phosphoribosylaminoimidazolecarboxamide formyltransferase / IMP cyclohydrolase: purH.
- 5'-Phosphoribosylglycinamide <=> 5'-Phosphoribosyl-N-formylglycinamide. Formate + ATP + 5'-Phosphoribosylglycinamide <=> ADP + Orthophosphate + 5'-Phosphoribosyl-N-formylglycinamide (R06974, EC 6.3.1.21). Catalysed by phosphoribosylglycinamide formyltransferase 2: purT (PI93_017465).
- (2S,3S)-3-Hydroxy-2-methylbutanoyl-CoA <=> 2-Methylbut-2-enoyl-CoA. (2S,3S)-3-Hydroxy-2-methylbutanoyl-CoA <=> 2-Methylbut-2-enoyl-CoA + H2O (R04204, EC 4.2.1.17). Catalysed by enoyl-CoA hydratase: PI93_006160.
- 2-Octaprenyl-6-methoxy-1,4-benzoquinone <=> 2-Octaprenyl-3-methyl-6-methoxy-1,4-benzoquinone. 2-Octaprenyl-6-methoxy-1,4-benzoquinone + S-Adenosyl-L-methionine <=> 2-Octaprenyl-3-methyl-6-methoxy-1,4-benzoquinone + S-Adenosyl-L-homocysteine (R04990). Catalysed by demethylmenaquinone methyltransferase / 2-methoxy-6-polyprenyl-1,4-benzoquinol methylase: ubiE.
- 2-Octaprenyl-3-methyl-5-hydroxy-6-methoxy-1,4-benzoquinone <=> Ubiquinone-8. 2-Octaprenyl-3-methyl-5-hydroxy-6-methoxy-1,4-benzoquinone + S-Adenosyl-L-methionine <=> Ubiquinone-8 + S-Adenosyl-L-homocysteine (R05614, EC 2.1.1.64). Catalysed by 2-polyprenyl-6-hydroxyphenyl methylase / 3-demethylubiquinone-9 3-methyltransferase: ubiG.
- Diplopterol <=> Squalene. Squalene + H2O <=> Diplopterol (R07323, EC 4.2.1.129). Catalysed by squalene-hopene/tetraprenyl-beta-curcumene cyclase: shc (PI93_020480).
- Ethanol <=> Acetaldehyde. Ethanol + Ubiquinone <=> Acetaldehyde + Ubiquinol (R09479, EC 1.1.5.5). Catalysed by alcohol dehydrogenase (quinone), cytochrome c subunit: PI93_019210.
- UDP-glucose <=> D-Glucose 1-phosphate. UTP + D-Glucose 1-phosphate <=> Diphosphate + UDP-glucose (R00289, EC 2.7.7.9). Catalysed by UTP--glucose-1-phosphate uridylyltransferase: galU (PI93_012000).
- D-Fructose <=> D-Fructose 6-phosphate. ATP + D-Fructose <=> ADP + D-Fructose 6-phosphate (R00760, EC 2.7.1.4). Catalysed by fructokinase: PI93_022635.
- UDP-glucose <=> alpha,alpha'-Trehalose 6-phosphate. UDP-glucose + alpha-D-Glucose 6-phosphate <=> UDP + alpha,alpha'-Trehalose 6-phosphate (R02737, EC 2.4.1.15). Catalysed by trehalose 6-phosphate synthase: otsA (PI93_014385).
- alpha,alpha'-Trehalose 6-phosphate <=> alpha,alpha-Trehalose. alpha,alpha'-Trehalose 6-phosphate + H2O <=> alpha,alpha-Trehalose + Orthophosphate (R02778, EC 3.1.3.12). Catalysed by trehalose 6-phosphate phosphatase: otsB (PI93_014390).
- Prephytoene diphosphate <=> all-trans-Phytoene + Diphosphate (R07270, EC 2.5.1.32). Catalysed by 15-cis-phytoene synthase: hpnD.
- Enzyme N6-(dihydrolipoyl)lysine + NAD+ <=> Enzyme N6-(lipoyl)lysine + NADH + H+ (R07618, EC 1.8.1.4). Catalysed by dihydrolipoyl dehydrogenase: lpdA.

[Other genes on the map]
- plsX (PI93_007815): phosphate acyltransferase PlsX [K03621; EC 2.3.1.274]

[Modules complete in this genome]
- Valine/isoleucine biosynthesis, pyruvate => valine / 2-oxobutanoate => isoleucine (M00019)
- Shikimate pathway, phosphoenolpyruvate + erythrose-4P => chorismate (M00022)
- Tryptophan biosynthesis, chorismate => tryptophan (M00023)
- Phenylalanine biosynthesis, chorismate => phenylpyruvate => phenylalanine (M00024)
- Histidine biosynthesis, PRPP => histidine (M00026)
- Glyoxylate cycle (M00012)
- Ubiquinone biosynthesis, prokaryotes, chorismate (+ polyprenyl-PP) => ubiquinol (M00117)
- Pantothenate biosynthesis, valine/L-aspartate => pantothenate (M00119)
- Threonine biosynthesis, aspartate => homoserine => threonine (M00018)
- Heme biosynthesis, plants and bacteria, glutamate => heme (M00121)
- Leucine biosynthesis, 2-oxoisovalerate => 2-oxoisocaproate (M00432)
- dTDP-L-Rha biosynthesis, Glc-1P => dTDP-L-Rha (M00793)
